Generated by homology with MetaCyc database (JunGeng/Microbiota-D3): flavin biosynthesis I (bacteria and plants)
Organism: Coprococcus eutactus ATCC 27759
9 reactions and 6 genes.

reaction | equation | compartment | EC | gene rule | PMID
GTP-CYCLOHYDRO-II-RXN: GTP cyclohydrolase II | GTP + 3 H2O -> 2,5-diamino-6-(5-phospho-D-ribosylamino)pyrimidin-4(3H)-one + formate + diphosphate + 2 H+ | system | 3.5.4.25 | NQ536_RS09200 [WP_004849199.1] | -
RIBOFLAVINSYNDEAM-RXN: diaminohydroxyphosphoribosylaminopyrimidine deaminase | 2,5-diamino-6-(5-phospho-D-ribosylamino)pyrimidin-4(3H)-one + H+ + H2O -> ammonium + 5-amino-6-(5-phospho-D-ribosylamino)uracil | system | 3.5.4.26 | ribD [WP_004849201.1] | -
RIBOFLAVINSYNREDUC-RXN: 5-amino-6-(5-phosphoribosylamino)uracil reductase | 5-amino-6-(5-phospho-D-ribosylamino)uracil + NADPH + H+ -> 5-amino-6-(5-phospho-D-ribitylamino)uracil + NADP+ | system | 1.1.1.193 | ribD [WP_004849201.1] | -
RIBOPHOSPHAT-RXN: 5-amino-6-(5-phospho-D-ribitylamino)uracil phosphatase | 5-amino-6-(5-phospho-D-ribitylamino)uracil + H2O -> 5-amino-6-(D-ribitylamino)uracil + phosphate | system | 3.1.3.104 | NQ536_RS10715 [WP_004850024.1] | -
LUMAZINESYN-RXN: 6,7-dimethyl-8-ribityllumazine synthase | 5-amino-6-(D-ribitylamino)uracil + 1-deoxy-L-glycero-tetrulose 4-phosphate -> 6,7-dimethyl-8-(1-D-ribityl)lumazine + H+ + phosphate + 2 H2O | system | 2.5.1.78 | ribH [WP_004849197.1] | -
RIBOFLAVIN-SYN-RXN: riboflavine synthetase;riboflavin synthase;riboflaving synthase | 2 6,7-dimethyl-8-(1-D-ribityl)lumazine + H+ -> 5-amino-6-(D-ribitylamino)uracil + riboflavin | system | 2.5.1.9 | NQ536_RS09205 [WP_004849200.1] | -
RIBOFLAVINKIN-RXN: riboflavin kinase | ATP + riboflavin -> ADP + FMN + H+ | system | 2.7.1.26 | NQ536_RS05825 [WP_004851248.1] | -
FADSYN-RXN: FAD synthetase;FMN adenylyltransferase | ATP + FMN + H+ -> FAD + diphosphate | system | 2.7.7.2 | NQ536_RS05825 [WP_004851248.1] | -
DIOHBUTANONEPSYN-RXN: 3,4-dihydroxy-2-butanone-4-phosphate synthase;3,4-dihydroxy-2-butanone 4-phosphate synthase;3,4 dihydroxy-2-butanone-4-phosphate synthase | D-ribulose 5-phosphate -> 1-deoxy-L-glycero-tetrulose 4-phosphate + formate + H+ | system | 4.1.99.12 | NQ536_RS09200 [WP_004849199.1] | -

Genes: NQ536_RS09200, NQ536_RS05825, NQ536_RS10715, ribD, NQ536_RS09205, ribH